Phosphonate and phosphinate metabolism - Bacillus sp. 1NLA3E
KEGG pathway baci00440
Organism: Bacillus sp. 1NLA3E (Prokaryotes > Bacteria > Bacilli > Bacillus)
The steps and any description are KEGG's general ones. This genome's genes are matched to them by orthology.
Class: Metabolism > Metabolism of other amino acids

Natural products containing carbon-phosphorous bonds, so-called C-P compounds, are derivatives of phosphonate and phosphinate with substitution of alkyl group for hydrogen of phosphorus-hydrogen bonds. C-P compounds have been found in many organisms, but only protists and bacteria, mostly Actinobacteria, have biosynthetic capacity. A common reaction in the biosynthetic pathway is C-P bond forming reaction from phosphoenolpyruvate (PEP) to phosphonopyruvate (PnPy) catalyzed by PEP phosphomutase. 2-Aminoethylphosphonate (AEP) is the most abundant C-P compound in the natural world. AEP derivatives include phosphonoprotein, phosphonoglycan, and phosphonolipid. Other known C-P compounds are bioactive substances used in medicine (antibiotics) and agriculture (herbicide) such as fosfomycin, FR-33289, rhizocticin, and bialaphos.

## Reactions
  Phosphoenolpyruvate <=> 3-Phosphonopyruvate (R00661, EC 5.4.2.9). Catalysed by phosphoenolpyruvate phosphomutase: B1NLA3E_03305.
  3-Phosphonopyruvate => Phosphonoacetaldehyde. 3-Phosphonopyruvate <=> Phosphonoacetaldehyde + CO2 (R04053, EC 4.1.1.82). Catalysed by phosphonopyruvate decarboxylase: B1NLA3E_03310.
  2-Aminoethylphosphonate => Phosphonoacetaldehyde. 2-Aminoethylphosphonate + Pyruvate <=> Phosphonoacetaldehyde + L-Alanine (R04152, EC 2.6.1.37). Catalysed by 2-aminoethylphosphonate-pyruvate transaminase: B1NLA3E_03315.
